Reactions with no subsystem in an organism or community that the file does not name
Subsystem of SRR9220552.asm1 (Gibbons-Lab/2021_microbiome_course_data), a genome-scale metabolic model of an organism or community that the file does not name. It holds 43 reactions and 28 genes.

1. Aryl alcohol dehydrogenase
   NADH + Phenylacetaldehyde <=> NAD+ + Phenylethyl alcohol  (cytosol)
   Genes: k141_33_864

2. Acetyl diaminopimelate deacetylase
   N6 Acetyl LL 2 6 diaminoheptanedioate + H2O + H+ => LL-2,6-Diaminoheptanedioate + Acetate  (cytosol)
   Genes: k141_33_1053

3. Metb1 (rev)
   O Acetyl L homoserine + L-Cysteine <=> Acetate + L-Cystathionine + H+  (cytosol)
   Genes: k141_33_459

4. Phosphomethylpyrimidine synthase
   5-amino-1-(5-phospho-D-ribosyl)imidazole + S-Adenosyl-L-methionine => 4-Amino-2-methyl-5-phosphomethylpyrimidine + Carbon monoxide + 5'-Deoxyadenosine + Formate + H+ + L-Methionine  (cytosol)
   Genes: k141_33_771

5. 4-amino-5-hydroxymethyl-2-methylpyrimidine 5-phosphotransferase (ATP)
   4-Amino-2-methyl-5-phosphomethylpyrimidine + ATP => 2-Methyl-4-amino-5-hydroxymethylpyrimidine diphosphate + ADP + H+  (cytosol)

6. Biomass reaction
   0.000223 10-Formyltetrahydrofolate + 0.513689 L-Alanine + 0.000223 S-Adenosyl-L-methionine + 0.295792 L-Arginine + 0.241055 L-Asparagine + 0.241055 L-Aspartate + 54.1248 ATP + 0.005205 Calcium + 0.005205 Chloride + 0.000576 CoA + 0.0001 Co2+ + 0.133508 CTP + 0.000709 Copper + 0.09158 L-Cysteine + 0.026166 DATP + 0.027017 DCTP + 0.027017 DGTP + 0.026166 DTTP + 0.000223 FAD + 0.006715 Fe2+ + 0.007808 Iron (Fe3+) + 0.26316 L-Glutamine + 0.26316 L-Glutamate + 0.612638 Glycine + 0.215096 GTP + 48.6015 H2O + 0.094738 L-Histidine + 0.290529 L-Isoleucine + 0.195193 Potassium + 0.450531 L-Leucine + 0.343161 L-Lysine + 0.153686 L-Methionine + 0.008675 Magnesium + 0.000223 5,10-Methylenetetrahydrofolate + 0.000691 Manganese + 0.0001 Menaquinol 8 + 0.001831 NAD+ + 0.000447 NADP+ + 0.185265 L-Phenylalanine + 0.221055 L-Proline + 0.000223 Pyridoxal 5'-phosphate + 0.000223 Riboflavin C17H20N4O6 + 0.215792 L-Serine + 0.004338 Sulfate + 0.000223 5,6,7,8-Tetrahydrofolate + 0.000223 Thiamine diphosphate + 0.253687 L-Threonine + 0.056843 L-Tryptophan + 0.137896 L-Tyrosine + 0.1 Undecaprenyl-diphospho-N-acetylmuramoyl-(N-acetylglucosamine)-L-ala-D-glu-meso-2,6-diaminopimeloyl-D-ala-D-ala + 0.144104 UTP + 0.423162 L-Valine + 0.000341 Zinc => 53.95 ADP + 53.95 H+ + 53.9457 Phosphate + 0.773903 Diphosphate  (cytosol)

7. Phosphoribosylaminoimidazole carboxylase
   5-amino-1-(5-phospho-D-ribosyl)imidazole + ATP + CO2 + H2O => 5-Carboxyamino-1-(5-phospho-D-ribosyl)imidazole + ADP + 2 H+ + Phosphate  (cytosol)
   Genes: k141_33_471

8. Phosphoribosylaminoimidazole carboxymutase
   5-Carboxyamino-1-(5-phospho-D-ribosyl)imidazole => 5-amino-1-(5-phospho-D-ribosyl)imidazole-4-carboxylate  (cytosol)
   Genes: k141_33_470

9. Anthranilate synthase (NH3)
   Chorismate + Ammonia => Anthranilate + H2O + Pyruvate  (cytosol)
   Genes: k141_20_51 and k141_33_943

10. Pyruvate acetaldehydetransferase (decarboxylating)
   2 H+ + Pyruvate + Thiamine diphosphate => 2-(alpha-Hydroxyethyl)thiamine diphosphate + CO2  (cytosol)
   Genes: k141_33_151 and k141_33_152

11. 2-aceto-2-hydroxybutanoate synthase
   2-(alpha-Hydroxyethyl)thiamine diphosphate + 2-Oxobutanoate => (S)-2-Aceto-2-hydroxybutanoate + H+ + Thiamine diphosphate  (cytosol)
   Genes: k141_33_151 and k141_33_152

12. PDC
   2-(alpha-Hydroxyethyl)thiamine diphosphate <=> Acetaldehyde + Thiamine diphosphate  (cytosol)

13. Acetolactate synthase
   2-(alpha-Hydroxyethyl)thiamine diphosphate + Pyruvate => (S)-2-Acetolactate + H+ + Thiamine diphosphate  (cytosol)
   Genes: k141_33_151 and k141_33_152

14. L-asparaginase
   L-Asparagine + H2O => L-Aspartate + H+ + Ammonia  (cytosol)
   Genes: k141_21_3

15. CTP synthase (NH3)
   ATP + Ammonia + UTP => ADP + CTP + H+ + Phosphate  (cytosol)
   Genes: k141_33_705

16. Cysteine lyase (nadph)
   L-Cysteine + H+ + NADPH => L-Alanine + Hydrogen sulfide + NADP+  (cytosol)
   Genes: k141_33_710
   MetaNetX MNXR97005

17. FGFT
   N2-Formyl-N1-(5-phospho-D-ribosyl)glycinamide + 2 H+ + 5,6,7,8-Tetrahydrofolate => N1-(5-Phospho-D-ribosyl)glycinamide + H2O + 5,10-Methenyltetrahydrofolate  (cytosol)
   Genes: k141_33_487

18. Aldose 1 epimerase
   D-Galactose <=> Alpha D galactose  (cytosol)

19. Galactokinase
   Alpha D galactose + ATP => ADP + Alpha-D-Galactose 1-phosphate + H+  (cytosol)
   Genes: k141_14_160

20. Glutamine synthetase
   ATP + L-Glutamate + Ammonia => ADP + L-Glutamine + Phosphate  (cytosol)
   Genes: k141_33_1009

21. Glutamyl tRNA synthetase
   ATP + L-Glutamate + TRNA (Glu) => AMP + L-Glutamyl-tRNA(Glu) + Diphosphate  (cytosol)
   Genes: k141_33_118

22. Glycine oxidase
   Glycine + H2O + O2 => Glyoxylate + Hydrogen peroxide + H+ + Ammonia  (cytosol)
   Genes: k141_33_8

23. Glutaredoxin reductase, EC 1.8.4.2
   Glutaredoxin (oxidized) + 2 Reduced glutathione => Glutaredoxin (reduced) + Oxidized glutathione  (cytosol)
   MetaNetX MNXR100431

24. Carboxylic acid dissociation
   H+ + Bicarbonate <=> Carbonic acid  (cytosol)
   Genes: none (spontaneous)
   MetaNetX MNXR138494

25. Histidinol dehydrogenase
   L-Histidinol + NAD+ => 2 H+ + L-Histidinal + NADH  (cytosol)
   Genes: k141_33_1192

26. Histidinal dehydrogenase
   H2O + L-Histidinal + NAD+ => H+ + L-Histidine + NADH  (cytosol)
   Genes: k141_33_1192

27. 2C-methyl-D-erythritol 2,4 cyclodiphosphate dehydratase (FRDX)
   2-C-methyl-D-erythritol 2,4-cyclodiphosphate + 2 Reduced ferredoxin + H+ => 2 Oxidized ferredoxin + 1-hydroxy-2-methyl-2-(E)-butenyl 4-diphosphate + H2O  (cytosol)
   Genes: k141_33_1227

28. NADH peroxidase, EC 1.11.1.1
   Hydrogen peroxide + H+ + NADH => 2 H2O + NAD+  (cytosol)
   Genes: k141_26_26 or (k141_26_25 and k141_26_26)
   Rhea 18509, 18510; KEGG R00090; MetaNetX MNXR101879

29. Prenyl transferase
   Farnesyl diphosphate + 4 Isopentenyl diphosphate => All-trans-Heptaprenyl diphosphate + 4 Diphosphate  (cytosol)
   Genes: k141_33_1080

30. L-threonine deaminase
   L-Threonine => 2-Oxobutanoate + H+ + Ammonia  (cytosol)
   Genes: k141_24_4

31. Tryptophan synthase
   C'-(3-Indolyl)-glycerol 3-phosphate => Glyceraldehyde 3-phosphate + Indole  (cytosol)
   Genes: k141_33_941 and k141_33_942

32. Tryptophan synthase
   Indole + L-Serine <=> H2O + L-Tryptophan  (cytosol)
   Genes: k141_33_941 and k141_33_942

33. Aromatic amino acid aminotransferase phenylalanine
   Indolepyruvate + L-Phenylalanine <=> Phenylpyruvate + L-Tryptophan  (cytosol)
   Genes: k141_33_180

34. Aromatic amino acid aminotransferase phenylalanine
   4-Methyl-2-oxopentanoate + L-Phenylalanine <=> L-Leucine + Phenylpyruvate  (cytosol)
   Genes: k141_33_180

35. Aromatic amino acid aminotransferase tryptophan
   4-Methyl-2-oxopentanoate + L-Tryptophan <=> Indolepyruvate + L-Leucine  (cytosol)
   Genes: k141_33_180

36. Aromatic amino acid aminotransferase tryptophan
   (S)-3-Methyl-2-oxopentanoate + L-Tryptophan <=> L-Isoleucine + Indolepyruvate  (cytosol)
   Genes: k141_33_180

37. Aromatic amino acid aminotransferase phenylalanine
   (S)-3-Methyl-2-oxopentanoate + L-Phenylalanine <=> L-Isoleucine + Phenylpyruvate  (cytosol)
   Genes: k141_33_180

38. Aromatic amino acid aminotransferase tyrosine
   (S)-3-Methyl-2-oxopentanoate + L-Tyrosine <=> 3-(4-Hydroxyphenyl)pyruvate + L-Isoleucine  (cytosol)
   Genes: k141_33_180

39. Aromatic amino acid aminotransferase tyrosine
   4-Methyl-2-oxopentanoate + L-Tyrosine <=> 3-(4-Hydroxyphenyl)pyruvate + L-Leucine  (cytosol)
   Genes: k141_33_180

40. Aromatic amino acid aminotransferase tyrosine
   Phenylpyruvate + L-Tyrosine <=> 3-(4-Hydroxyphenyl)pyruvate + L-Phenylalanine  (cytosol)
   Genes: k141_33_180

41. Aromatic amino acid aminotransferase tyrosine
   Indolepyruvate + L-Tyrosine <=> 3-(4-Hydroxyphenyl)pyruvate + L-Tryptophan  (cytosol)
   Genes: k141_33_180

42. L-phenylalanine oxidoreductase (decarboxylating)
   O2 + L-Phenylalanine => CO2 + H2O + 2 Phenylacetamide  (cytosol)

43. Amidase
   H2O + 2 Phenylacetamide => H+ + Ammonia + Phenylacetic acid  (cytosol)
   Genes: k141_14_20

Genes: k141_33_864, k141_33_151, k141_33_152, k141_33_1053, k141_33_771, k141_33_471, k141_33_470, k141_14_20, k141_20_51, k141_33_943, k141_21_3, k141_33_705, k141_33_710, k141_33_487, k141_14_160, k141_33_1009, k141_33_118, k141_33_8, k141_33_1192, k141_33_1227, k141_33_459, k141_26_26, k141_26_25, k141_33_1080, k141_24_4, k141_33_941, k141_33_942, k141_33_180